CHCC5614 (Chrats-Melkonian/mi_cheese): Amino acids and related molecules
Organism: an organism or community that the file does not name
11 reactions and 9 genes.
The model file names no subsystems; reactions are grouped by the subsystem or pathway that their identifiers have in BiGG, VMH, KEGG or MetaCyc, so a group may be only a fragment of its pathway.

1. Tetrahydrodipicolinate acetyltransferase, EC 2.3.1.-, 2.3.1.89
   Acetyl-CoA + H2O + 2,3,4,5-Tetrahydrodipicolinate => Coenzyme A + N Acetyl L 2 amino 6 oxopimelate  (cytosol)
   Genes: CHCC5614_ID_10_70

2. Acetyl L L diaminopimelate aminotransferase
   L-Glutamate + N Acetyl L 2 amino 6 oxopimelate => 2-Oxoglutarate + N6 Acetyl LL 2 6 diaminopimelate  (cytosol)
   Genes: CHCC5614_ID_34_21

3. N6 acetyl LL 2 6 diaminoheptanedioate amidohydrolase
   H2O + N6 Acetyl LL 2 6 diaminopimelate <=> LL-2,6-Diaminoheptanedioate + Acetate  (cytosol)
   Genes: CHCC5614_ID_10_69

4. Ornithine transacetylase, EC 2.3.1.35
   N2-Acetyl-L-ornithine + L-Glutamate <=> N-Acetyl-L-glutamate + L Ornithine  (cytosol)
   Genes: CHCC5614_ID_27_45

5. Phosphoribosyl AMP cyclohydrolase, EC 3.5.4.19
   H+ + H2O + 1-(5-Phosphoribosyl)-AMP => 1-(5-Phosphoribosyl)-5-[(5-phosphoribosylamino)methylideneamino]imidazole-4-carboxamide  (cytosol)
   Genes: CHCC5614_ID_51_29

6. O succinylhomoserine lyase  methanethiol, EC 4.2.99.9
   O-Succinyl-L-homoserine + Methanethiol => H+ + L-Methionine + Succinate  (cytosol)
   Genes: CHCC5614_ID_29_5

7. L methionine R oxide  H2O2
   Hydrogen peroxide + L-Methionine => H2O + L methionine R oxide  (cytosol)
   Genes: CHCC5614_ID_8_84

8. L methionine R oxide reductase  trdrd
   Reduced thioredoxin + L methionine R oxide => H2O + L-Methionine + Oxidized thioredoxin  (cytosol)
   Genes: CHCC5614_ID_8_84

9. L methionine S oxide reductase  H2O2
   Hydrogen peroxide + L-Methionine => H2O + L Methionine S oxide  (cytosol)
   Genes: CHCC5614_ID_26_115

10. L methionine S oxide reductase  trdrd, EC 1.8.4.13, 1.8.4.14
   Reduced thioredoxin + L Methionine S oxide => H2O + L-Methionine + Oxidized thioredoxin  (cytosol)
   Genes: CHCC5614_ID_26_115

11. Tryptophanase  L cysteine, EC 4.4.1.1, 4.4.1.28, 4.4.1.8
   L-Cysteine + H2O => H+ + Hydrogen sulfide + Ammonium + Pyruvate  (cytosol)
   Genes: CHCC5614_ID_27_62

Genes: CHCC5614_ID_10_69, CHCC5614_ID_10_70, CHCC5614_ID_34_21, CHCC5614_ID_8_84, CHCC5614_ID_26_115, CHCC5614_ID_27_45, CHCC5614_ID_51_29, CHCC5614_ID_29_5, CHCC5614_ID_27_62